A KEGG organism pathway
Organism: Sphingobium sp. RAC03 (Prokaryotes > Bacteria > Alphaproteobacteria > Sphingobium)
The steps and any description are KEGG's general ones. This genome's genes are matched to them by orthology.

[Reaction sequence 1]
Step 1: D-Glucose 1-phosphate => dTDP-glucose. dTTP + D-Glucose 1-phosphate <=> Diphosphate + dTDP-glucose (R02328, EC 2.7.7.24). Catalysed by glucose-1-phosphate thymidylyltransferase: rfbA (BSY17_667).
Step 2: dTDP-glucose => dTDP-4-oxo-6-deoxy-D-glucose. dTDP-glucose <=> dTDP-4-oxo-6-deoxy-D-glucose + H2O (R06513, EC 4.2.1.46). Catalysed by dTDP-glucose 4,6-dehydratase: rfbB (BSY17_2219).
Step 3: dTDP-4-oxo-6-deoxy-D-glucose <=> dTDP-4-dehydro-beta-L-rhamnose (R06514, EC 5.1.3.13). Catalysed by dTDP-4-dehydrorhamnose 3,5-epimerase: rfbC (BSY17_668).
Step 4: dTDP-4-dehydro-beta-L-rhamnose => dTDP-L-rhamnose. dTDP-L-rhamnose + NADP+ <=> dTDP-4-dehydro-beta-L-rhamnose + NADPH + H+ (R02777, EC 1.1.1.133). Catalysed by dTDP-4-dehydrorhamnose reductase: rfbD (BSY17_669).

[Reaction sequence 2]
Step 1: GDP-mannose => GDP-4-dehydro-6-deoxy-D-mannose. GDP-mannose <=> GDP-4-dehydro-6-deoxy-D-mannose + H2O (R00888, EC 4.2.1.47). Catalysed by GDPmannose 4,6-dehydratase: gmd (BSY17_2984).
Step 2: GDP-4-dehydro-6-deoxy-D-mannose => GDP-6-deoxy-D-talose. GDP-6-deoxy-D-talose + NAD+ <=> GDP-4-dehydro-6-deoxy-D-mannose + NADH + H+ (R03396, EC 1.1.1.135). Catalysed by GDP-6-deoxy-D-talose 4-dehydrogenase: BSY17_2983. Alternatively: GDP-6-deoxy-D-talose + NADP+ <=> GDP-4-dehydro-6-deoxy-D-mannose + NADPH + H+ (R03398, EC 1.1.1.135). Catalysed by GDP-6-deoxy-D-talose 4-dehydrogenase: BSY17_2983.

[Reaction sequence 3]
Step 1: UDP-N-acetyl-alpha-D-glucosamine <=> UDP-N-acetyl-D-mannosamine (R00420, EC 5.1.3.14). Catalysed by UDP-N-acetylglucosamine 2-epimerase (non-hydrolysing): BSY17_2497.
Step 2: UDP-N-acetyl-D-mannosamine => UDP-N-acetyl-D-mannosaminouronate. UDP-N-acetyl-D-mannosamine + 2 NAD+ + H2O <=> UDP-N-acetyl-D-mannosaminouronate + 2 NADH + 2 H+ (R03317, EC 1.1.1.336). Catalysed by UDP-N-acetyl-D-mannosaminuronic acid dehydrogenase: BSY17_2498.

[Further reactions]
* UDP-glucose => UDP-glucuronate. UDP-glucose + H2O + 2 NAD+ <=> UDP-glucuronate + 2 NADH + 2 H+ (R00286, EC 1.1.1.22). Catalysed by UDPglucose 6-dehydrogenase: BSY17_674, BSY17_2496.
* D-Mannose 1-phosphate <=> GDP-mannose. GTP + D-Mannose 1-phosphate <=> Diphosphate + GDP-mannose (R00885, EC 2.7.7.13). Catalysed by mannose-1-phosphate guanylyltransferase: BSY17_2986.
* D-Glucose 1-phosphate <=> UDP-glucose. UTP + D-Glucose 1-phosphate <=> Diphosphate + UDP-glucose (R00289, EC 2.7.7.9). Catalysed by UTP--glucose-1-phosphate uridylyltransferase: ugpG (BSY17_1136).
* N-Acetyl-alpha-D-glucosamine 1-phosphate => UDP-N-acetyl-alpha-D-glucosamine. UTP + N-Acetyl-alpha-D-glucosamine 1-phosphate <=> Diphosphate + UDP-N-acetyl-alpha-D-glucosamine (R00416, EC 2.7.7.23). Catalysed by bifunctional UDP-N-acetylglucosamine pyrophosphorylase / glucosamine-1-phosphate N-acetyltransferase: glmU (BSY17_2270).

[Other genes on the map]
* galE (BSY17_2693): UDP-glucose 4-epimerase GalE [K01784; EC 5.1.3.2]
* BSY17_899: 3-beta hydroxysteroid dehydrogenase/isomerase family protein [K08679; EC 5.1.3.6]
* BSY17_676: phosphomannose isomerase type I family protein [K01809; EC 5.3.1.8]
* BSY17_1448: phosphoglucomutase/phosphomannomutase, alpha/beta/alpha domain III family protein [K01840; EC 5.4.2.8]
* BSY17_2985: phosphoglucomutase/phosphomannomutase, alpha/beta/alpha domain III family protein [K01840; EC 5.4.2.8]

Name of this pathway: O-Antigen nucleotide sugar biosynthesis - Sphingobium sp. RAC03
KEGG pathway sphr00541
Class: Metabolism > Glycan biosynthesis and metabolism

[Modules complete in this genome]
* dTDP-L-Rha biosynthesis, Glc-1P => dTDP-L-Rha (M00793)
* UDP-ManNAcA biosynthesis, UDP-GlcNAc => UDP-ManNAcA (M01014)
* GDP-6-deoxy-Tal biosynthesis, GDP-Man => GDP-6-deoxy-Tal (M01019)
